Quorum sensing - Citrobacter sp. Y3
KEGG pathway ciy02024
Organism: Citrobacter sp. Y3 (Prokaryotes > Bacteria > Enterobacteria > Citrobacter)
Genes are placed on KEGG's reference pathway by orthology. The organism may not use every step.
Only part of this genome's gene assignments is listed here.
Class: Cellular Processes > Cellular community - prokaryotes

Quorum sensing (QS) is a regulatory system that allows bacteria to share information about cell density and adjust gene expression accordingly. All QS bacteria produce and release chemical signal molecules called autoinducers (AIs) that increase in concentration as a function of cell density. The most commonly studied AIs belong to one of the following three categories: acylated homoserine lactones, also referred to as AI-1, used by Gram-negative bacteria; peptide signals, used by Gram-positive bacteria; and AI-2, used by both Gram-negative and Gram-positive bacteria. QS can be divided into at least 4 steps: production of AIs by the bacterial cell; release of AIs, either actively or passively, into the surrounding environment; recognition of AIs by specific receptors; and leading to changes in gene regulation once they exceed a threshold concentration. The processes controlled by QS include virulence, competence, conjugation, antibiotic production, motility, sporulation, and biofilm formation.

[Interactions and regulation (reference wiring, genes placed by orthology)]
  Key: -> activation, -| inhibition, => induced expression, =| repressed expression, --- binding, -+- dissociation, ..> indirect effect, -/- lost interaction, ... state change.
  qseC -> qseB; kdpE; glrR (phosphorylation)
  qseB => flhD; flhC/HAP28_14505 [flhC]
  qseE -> glrR (phosphorylation)
  crp => zur

[Genes]
  ribA (HAP28_12940): GTP cyclohydrolase II [K01497; EC 3.5.4.25]
  aroG (HAP28_08375): 3-deoxy-7-phosphoheptulonate synthase [K01626; EC 2.5.1.54]
  aroH (HAP28_11035): 3-deoxy-7-phosphoheptulonate synthase [K01626; EC 2.5.1.54]
  aroF (HAP28_19480): 3-deoxy-7-phosphoheptulonate synthase [K01626; EC 2.5.1.54]
  fadD (HAP28_14910): long-chain-fatty-acid---CoA ligase [K01897; EC 6.2.1.3]
  livG (HAP28_01685): branched-chain amino acid transport system ATP-binding protein [K01995]
  livF (HAP28_01690): branched-chain amino acid transport system ATP-binding protein [K01996]
  livH (HAP28_01675): branched-chain amino acid transport system permease protein [K01997]
  livJ (HAP28_01660): branched-chain amino acid transport system substrate-binding protein [K01999]
  livK (HAP28_01670): branched-chain amino acid transport system substrate-binding protein [K01999]
  HAP28_14505: transcriptional regulator [K02402]
  flhC (HAP28_15360): (GenBank) flagellar transcriptional regulator FlhC [K02402]
  flhD (HAP28_15365): (GenBank) flagellar transcriptional regulator FlhD [K02403]
  secA (HAP28_05470): preprotein translocase subunit SecA [K03070; EC 7.4.2.8]
  secB (HAP28_00800): preprotein translocase subunit SecB [K03071]
  secE (HAP28_23600): preprotein translocase subunit SecE [K03073]
  secG (HAP28_02925): preprotein translocase subunit SecG [K03075]
  secY (HAP28_02305): preprotein translocase subunit SecY [K03076]
  ffh (HAP28_19535): signal recognition particle subunit SRP54 [K03106; EC 3.6.5.4]
  ftsY (HAP28_01635): fused signal recognition particle receptor [K03110]
  yajC (HAP28_06655): preprotein translocase subunit YajC [K03210]
  yidC (HAP28_25315): YidC/Oxa1 family membrane protein insertase [K03217]
  hfq (HAP28_22385): host factor-I protein [K03666]
  qseC (HAP28_03925): two-component system, OmpR family, sensor histidine kinase QseC [K07645; EC 2.7.13.3]
  qseB (HAP28_03930): two-component system, OmpR family, response regulator QseB [K07666]
  kdpE (HAP28_08020): two-component system, OmpR family, KDP operon response regulator KdpE [K07667]
  qseE (HAP28_18910): two-component system, NtrC family, sensor histidine kinase GlrK [K07711; EC 2.7.13.3]
  glrR (HAP28_18900): two-component system, NtrC family, response regulator GlrR [K07715]
  rcsA (HAP28_15675): LuxR family transcriptional regulator, capsular biosynthesis positive transcription factor [K07781]
  sdiA (HAP28_15530): LuxR family transcriptional regulator, quorum-sensing system regulator SdiA [K07782]
  lsrF (HAP28_21730): 3-hydroxy-5-phosphonooxypentane-2,4-dione thiolase [K08321; EC 2.3.1.245]
  zur (HAP28_23160): Fur family transcriptional regulator, zinc uptake regulator [K09823]
  lsrB (HAP28_21725): AI-2 transport system substrate-binding protein [K10555]
  lsrD (HAP28_21720): AI-2 transport system permease protein [K10557]
  lsrA (HAP28_21710): AI-2 transport system ATP-binding protein [K10558]
  oppF (HAP28_13120): oligopeptide transport system ATP-binding protein [K10823]
  crp (HAP28_02085): CRP/FNR family transcriptional regulator, cyclic AMP receptor protein [K10914]
  lsrK (HAP28_21700): autoinducer-2 kinase [K11216; EC 2.7.1.189]
  lsrG (HAP28_21735): (4S)-4-hydroxy-5-phosphonooxypentane-2,3-dione isomerase [K11530; EC 5.3.1.32]
  ribD (HAP28_06695): diaminohydroxyphosphoribosylaminopyrimidine deaminase / 5-amino-6-(5-phosphoribosylamino)uracil reductase [K11752; EC 3.5.4.26, 1.1.1.193]
  pdeR (HAP28_12895): c-di-GMP phosphodiesterase Gmr [K14051; EC 3.1.4.52]
  oppB (HAP28_13135): oligopeptide transport system permease protein [K15581]
  oppC (HAP28_13130): oligopeptide transport system permease protein [K15582]
  oppD (HAP28_13125): oligopeptide transport system ATP-binding protein [K15583]
